Carbon metabolism - Rickettsia sp. 2024-CO-Wats
KEGG pathway riz01200
Organism: Rickettsia sp. 2024-CO-Wats (Prokaryotes > Bacteria > Alphaproteobacteria > Rickettsia)
Genes are placed on KEGG's reference pathway by orthology. The organism may not use every step.
Only part of this genome's gene assignments is listed here.
Class: Pathway map

[Reactions]
  Fumarate <=> (S)-Malate. (S)-Malate <=> Fumarate + H2O (R01082, EC 4.2.1.2). Catalysed by fumarate hydratase, class II: fumC (ACE5D9_03495).
  Succinate <=> Succinyl-CoA. ATP + Succinate + CoA <=> ADP + Orthophosphate + Succinyl-CoA (R00405, EC 6.2.1.5). Catalysed by succinyl-CoA synthetase alpha subunit: sucD (ACE5D9_01270); succinyl-CoA synthetase beta subunit: sucC (ACE5D9_01280).
  Pyruvate => Phosphoenolpyruvate. ATP + Pyruvate + Orthophosphate <=> AMP + Phosphoenolpyruvate + Diphosphate (R00206, EC 2.7.9.1). Catalysed by pyruvate, orthophosphate dikinase: ppdK (ACE5D9_01655).
  Glycine => Ammonia. Glycine + Tetrahydrofolate + NAD+ <=> 5,10-Methylenetetrahydrofolate + Ammonia + CO2 + NADH + H+ (R01221, EC 1.4.1.27). Catalysed by dihydrolipoyl dehydrogenase: lpdA (ACE5D9_02120), lpdA (ACE5D9_04600).
  10-Formyltetrahydrofolate => 5,10-Methenyltetrahydrofolate. 5,10-Methenyltetrahydrofolate + H2O <=> 10-Formyltetrahydrofolate + H+ (R01655, EC 3.5.4.9). Catalysed by methylenetetrahydrofolate dehydrogenase (NADP+) / methenyltetrahydrofolate cyclohydrolase: folD (ACE5D9_01480).
  5,10-Methenyltetrahydrofolate => 5,10-Methylenetetrahydrofolate. 5,10-Methylenetetrahydrofolate + NADP+ <=> 5,10-Methenyltetrahydrofolate + NADPH (R01220, EC 1.5.1.5). Catalysed by methylenetetrahydrofolate dehydrogenase (NADP+) / methenyltetrahydrofolate cyclohydrolase: folD.
  Dihydrolipoylprotein => Lipoylprotein. Dihydrolipoylprotein + NAD+ <=> Lipoylprotein + NADH + H+ (R03815, EC 1.8.1.4). Catalysed by dihydrolipoyl dehydrogenase: lpdA.
  Pyruvate => Acetyl-CoA. Pyruvate + CoA + NAD+ <=> Acetyl-CoA + CO2 + NADH + H+ (R00209, EC 1.2.1.104). Catalysed by dihydrolipoyl dehydrogenase: lpdA.
  2-Oxoglutarate => Succinyl-CoA. 2-Oxoglutarate + CoA + NAD+ <=> Succinyl-CoA + CO2 + NADH + H+ (R08549, EC 1.2.1.105). Catalysed by dihydrolipoyl dehydrogenase: lpdA; 2-oxoglutarate dehydrogenase E2 component (dihydrolipoamide succinyltransferase): odhB (ACE5D9_06660).

[Modules complete in this genome]
  Citrate cycle, second carbon oxidation, 2-oxoglutarate => oxaloacetate (M00011)
